# Cardiolipin Biosynthesis CL(10:0/15:0/i-24:0/a-25:0) (SMP0599986)

Organism: Rattus norvegicus
Category: Metabolite Pathway / Metabolic
Propagated by homology from SMP0178126

## Description
Cardiolipin (CL) is an important component of the inner mitochondrial membrane where it constitutes about 20% of the total lipid composition. It is essential for the optimal function of numerous enzymes that are involved in mitochondrial energy metabolism (Wikipedia). Cardiolipin biosynthesis occurs mainly in the mitochondria, but there also exists an alternative synthesis route for CDP-diacylglycerol that takes place in the endoplasmic reticulum. This second route may supplement this pathway. All membrane-localized enzymes are coloured dark green in the image. First, dihydroxyacetone phosphate (or glycerone phosphate) from glycolysis is used by the cytosolic enzyme glycerol-3-phosphate dehydrogenase [NAD(+)] to synthesize sn-glycerol 3-phosphate. Second, the mitochondrial outer membrane enzyme glycerol-3-phosphate acyltransferase esterifies an acyl-group to the sn-1 position of sn-glycerol 3-phosphate to form 1-acyl-sn-glycerol 3-phosphate (lysophosphatidic acid or LPA). Third, the enzyme 1-acyl-sn-glycerol-3-phosphate acyltransferase converts LPA into phosphatidic acid (PA or 1,2-diacyl-sn-glycerol 3-phosphate) by esterifying an acyl-group to the sn-2 position of the glycerol backbone. PA is then transferred to the inner mitochondrial membrane to continue cardiolipin synthesis. Fourth, magnesium-dependent phosphatidate cytidylyltransferase catalyzes the conversion of PA into CDP-diacylglycerol. Fifth, CDP-diacylglycerol--glycerol-3-phosphate 3-phosphatidyltransferase synthesizes phosphatidylglycerophosphate (PGP). Sixth, phosphatidylglycerophosphatase and protein-tyrosine phosphatase dephosphorylates PGP to form phosphatidylglycerol (PG). Last, cardiolipin synthase catalyzes the synthesis of cardiolipin by transferring a phosphatidyl group from a second CDP-diacylglycerol to PG. It requires a divalent metal cation cofactor.

## References
PMID 15057822, PMID 22673903, PMID 15489334, PMID 15632090